A KEGG organism pathway
Organism: Geotalea uraniireducens (Prokaryotes > Bacteria > Thermodesulfobacteriota > Geotalea)
Projected from a reference pathway through KEGG orthologs, so not all of it need apply to this organism.

Reaction sequence 1:
1. D-Fructose 6-phosphate => D-Glucosamine 6-phosphate. L-Glutamine + D-Fructose 6-phosphate <=> L-Glutamate + D-Glucosamine 6-phosphate (R00768, EC 2.6.1.16). Catalysed by glutamine---fructose-6-phosphate transaminase (isomerizing): Gura_0121.
2. D-Glucosamine 6-phosphate => alpha-D-Glucosamine 1-phosphate. alpha-D-Glucosamine 1-phosphate <=> D-Glucosamine 6-phosphate (R02060, EC 5.4.2.10). Catalysed by phosphoglucosamine mutase: Gura_2730.
3. alpha-D-Glucosamine 1-phosphate => N-Acetyl-alpha-D-glucosamine 1-phosphate. Acetyl-CoA + alpha-D-Glucosamine 1-phosphate <=> CoA + N-Acetyl-alpha-D-glucosamine 1-phosphate (R05332, EC 2.3.1.157). Catalysed by bifunctional UDP-N-acetylglucosamine pyrophosphorylase / glucosamine-1-phosphate N-acetyltransferase: Gura_0122.
4. N-Acetyl-alpha-D-glucosamine 1-phosphate => UDP-N-acetyl-alpha-D-glucosamine. UTP + N-Acetyl-alpha-D-glucosamine 1-phosphate <=> Diphosphate + UDP-N-acetyl-alpha-D-glucosamine (R00416, EC 2.7.7.23). Catalysed by bifunctional UDP-N-acetylglucosamine pyrophosphorylase / glucosamine-1-phosphate N-acetyltransferase: Gura_0122.
5. UDP-N-acetyl-alpha-D-glucosamine => UDP-N-acetyl-3-(1-carboxyvinyl)-D-glucosamine. Phosphoenolpyruvate + UDP-N-acetyl-alpha-D-glucosamine <=> UDP-N-acetyl-3-(1-carboxyvinyl)-D-glucosamine + Orthophosphate (R00660, EC 2.5.1.7). Catalysed by UDP-N-acetylglucosamine 1-carboxyvinyltransferase: Gura_4059.
6. UDP-N-acetyl-3-(1-carboxyvinyl)-D-glucosamine => UDP-N-acetylmuramate. UDP-N-acetylmuramate + NAD+ <=> UDP-N-acetyl-3-(1-carboxyvinyl)-D-glucosamine + NADH + H+ (R03191, EC 1.3.1.98). Catalysed by UDP-N-acetylmuramate dehydrogenase: Gura_3972. Alternatively: UDP-N-acetylmuramate + NADP+ <=> UDP-N-acetyl-3-(1-carboxyvinyl)-D-glucosamine + NADPH + H+ (R03192, EC 1.3.1.98). Catalysed by UDP-N-acetylmuramate dehydrogenase: Gura_3972.

Reaction sequence 2:
1. D-Fructose 6-phosphate <=> D-Mannose 6-phosphate. D-Mannose 6-phosphate <=> D-Fructose 6-phosphate (R00772, EC 5.3.1.8). Catalysed by mannose-6-phosphate isomerase: Gura_3271.
2. D-Mannose 6-phosphate <=> D-Mannose 1-phosphate (R01818, EC 5.4.2.8). Catalysed by mannose-1-phosphate guanylyltransferase / phosphomannomutase: Gura_0855.
3. D-Mannose 1-phosphate => GDP-mannose. GTP + D-Mannose 1-phosphate <=> Diphosphate + GDP-mannose (R00885, EC 2.7.7.13). Catalysed by mannose-1-phosphate guanylyltransferase: Gura_3270; mannose-1-phosphate guanylyltransferase / phosphomannomutase: Gura_0855.
4. GDP-mannose => GDP-4-dehydro-6-deoxy-D-mannose. GDP-mannose <=> GDP-4-dehydro-6-deoxy-D-mannose + H2O (R00888, EC 4.2.1.47). Catalysed by GDPmannose 4,6-dehydratase: Gura_3210, Gura_3780, Gura_3801.
5. GDP-4-dehydro-6-deoxy-D-mannose => GDP-4-amino-4,6-dideoxy-alpha-D-mannose. GDP-4-amino-4,6-dideoxy-alpha-D-mannose + 2-Oxoglutarate <=> GDP-4-dehydro-6-deoxy-D-mannose + L-Glutamate (R10460, EC 2.6.1.102). Catalysed by perosamine synthetase: Gura_2343, Gura_4084.

Reaction sequence 3:
1. D-Ribulose 5-phosphate => D-Arabinose 5-phosphate. D-Arabinose 5-phosphate <=> D-Ribulose 5-phosphate (R01530, EC 5.3.1.13). Catalysed by arabinose-5-phosphate isomerase: Gura_2977.
2. D-Arabinose 5-phosphate => 3-Deoxy-D-manno-octulosonate 8-phosphate. 3-Deoxy-D-manno-octulosonate 8-phosphate + Orthophosphate <=> Phosphoenolpyruvate + D-Arabinose 5-phosphate + H2O (R03254, EC 2.5.1.55). Catalysed by 2-dehydro-3-deoxyphosphooctonate aldolase (KDO 8-P synthase): Gura_2978.
3. 3-Deoxy-D-manno-octulosonate 8-phosphate => 3-Deoxy-D-manno-octulosonate. 3-Deoxy-D-manno-octulosonate 8-phosphate + H2O <=> 3-Deoxy-D-manno-octulosonate + Orthophosphate (R03350, EC 3.1.3.45). Catalysed by 3-deoxy-D-manno-octulosonate 8-phosphate phosphatase (KDO 8-P phosphatase): Gura_2976.
4. 3-Deoxy-D-manno-octulosonate => CMP-3-deoxy-D-manno-octulosonate. CTP + 3-Deoxy-D-manno-octulosonate <=> Diphosphate + CMP-3-deoxy-D-manno-octulosonate (R03351, EC 2.7.7.38). Catalysed by 3-deoxy-manno-octulosonate cytidylyltransferase (CMP-KDO synthetase): Gura_2980.

Reaction sequence 4:
1. D-Glucose 1-phosphate => dTDP-glucose. dTTP + D-Glucose 1-phosphate <=> Diphosphate + dTDP-glucose (R02328, EC 2.7.7.24). Catalysed by glucose-1-phosphate thymidylyltransferase: Gura_2862.
2. dTDP-glucose => dTDP-4-oxo-6-deoxy-D-glucose. dTDP-glucose <=> dTDP-4-oxo-6-deoxy-D-glucose + H2O (R06513, EC 4.2.1.46). Catalysed by dTDP-glucose 4,6-dehydratase: Gura_3273.
3. dTDP-4-oxo-6-deoxy-D-glucose <=> dTDP-4-dehydro-beta-L-rhamnose (R06514, EC 5.1.3.13). Catalysed by dTDP-4-dehydrorhamnose 3,5-epimerase: Gura_2861.
4. dTDP-4-dehydro-beta-L-rhamnose => dTDP-L-rhamnose. dTDP-L-rhamnose + NADP+ <=> dTDP-4-dehydro-beta-L-rhamnose + NADPH + H+ (R02777, EC 1.1.1.133). Catalysed by dTDP-4-dehydrorhamnose reductase: Gura_3272.

Reaction sequence 5:
1. UDP-N-acetyl-alpha-D-glucosamine => UDP-2-acetamido-2,6-dideoxy-beta-L-arabino-hexos-4-ulose. UDP-N-acetyl-alpha-D-glucosamine <=> UDP-2-acetamido-2,6-dideoxy-beta-L-arabino-hexos-4-ulose + H2O (R09697, EC 4.2.1.115). Catalysed by UDP-N-acetylglucosamine 4,6-dehydratase: Gura_1672.
2. UDP-2-acetamido-2,6-dideoxy-beta-L-arabino-hexos-4-ulose <=> UDP-2-acetamido-2,6-dideoxy-beta-L-lyxo-4-hexulose (R12553, EC 1.1.1.367). Catalysed by UDP-2-acetamido-2,6-beta-L-arabino-hexul-4-ose reductase: Gura_1693.
3. UDP-2-acetamido-2,6-dideoxy-beta-L-lyxo-4-hexulose => UDP-2-acetamido-2,6-dideoxy-beta-L-talose. UDP-2-acetamido-2,6-dideoxy-beta-L-lyxo-4-hexulose + NADPH + H+ <=> UDP-2-acetamido-2,6-dideoxy-beta-L-talose + NADP+ (R12552, EC 1.1.1.367). Catalysed by UDP-2-acetamido-2,6-beta-L-arabino-hexul-4-ose reductase: Gura_1693.
4. UDP-2-acetamido-2,6-dideoxy-beta-L-talose <=> UDP-N-acetyl-beta-L-fucosamine (R10676, EC 5.1.3.28). Catalysed by UDP-N-acetyl-L-fucosamine synthase: Gura_1696.

Reaction sequence 6:
1. alpha-D-Glucose => alpha-D-Glucose 6-phosphate. ATP + alpha-D-Glucose <=> ADP + alpha-D-Glucose 6-phosphate (R01786, EC 2.7.1.2). Catalysed by glucokinase: Gura_2075.
2. alpha-D-Glucose 6-phosphate => D-Glucose 1-phosphate. D-Glucose 1-phosphate <=> alpha-D-Glucose 6-phosphate (R00959, EC 5.4.2.2). Catalysed by phosphoglucomutase: Gura_2654.
3. D-Glucose 1-phosphate => UDP-glucose. UTP + D-Glucose 1-phosphate <=> Diphosphate + UDP-glucose (R00289, EC 2.7.7.9). Catalysed by UTP--glucose-1-phosphate uridylyltransferase: Gura_1172.

Reaction sequence 7:
1. UDP-glucose => UDP-glucuronate. UDP-glucose + H2O + 2 NAD+ <=> UDP-glucuronate + 2 NADH + 2 H+ (R00286, EC 1.1.1.22). Catalysed by UDPglucose 6-dehydrogenase: Gura_2308.
2. UDP-glucuronate <=> UDP-D-galacturonate (R01385, EC 5.1.3.6). Catalysed by UDP-glucuronate 4-epimerase: Gura_2302, Gura_2598.

Reaction sequence 8:
1. D-Glucose 1-phosphate => CDP-glucose. CTP + D-Glucose 1-phosphate <=> Diphosphate + CDP-glucose (R00956, EC 2.7.7.33). Catalysed by glucose-1-phosphate cytidylyltransferase: Gura_3790.
2. CDP-glucose => CDP-4-dehydro-6-deoxy-D-glucose. CDP-glucose <=> CDP-4-dehydro-6-deoxy-D-glucose + H2O (R02426, EC 4.2.1.45). Catalysed by CDP-glucose 4,6-dehydratase: Gura_3789.
3. CDP-4-dehydro-6-deoxy-D-glucose => CDP-4-dehydro-3,6-dideoxy-D-glucose. CDP-4-dehydro-3,6-dideoxy-D-glucose + NAD+ + H2O <=> CDP-4-dehydro-6-deoxy-D-glucose + NADH + H+ (R03391, EC 1.17.1.1). Catalysed by CDP-4-dehydro-6-deoxyglucose reductase, E1: Gura_3788. Alternatively: CDP-4-dehydro-3,6-dideoxy-D-glucose + NADP+ + H2O <=> CDP-4-dehydro-6-deoxy-D-glucose + NADPH + H+ (R03392, EC 1.17.1.1). Catalysed by CDP-4-dehydro-6-deoxyglucose reductase, E1: Gura_3788.
4. CDP-4-dehydro-3,6-dideoxy-D-glucose => CDP-3,6-dideoxy-D-glucose. CDP-3,6-dideoxy-D-glucose + NADP+ <=> CDP-4-dehydro-3,6-dideoxy-D-glucose + NADPH + H+ (R04265, EC 1.1.1.342). Catalysed by CDP-paratose synthetase: Gura_3787.
5. CDP-3,6-dideoxy-D-glucose <=> CDP-3,6-dideoxy-D-mannose (R04266, EC 5.1.3.10). Catalysed by CDP-paratose 2-epimerase: Gura_3786.

Reaction sequence 9 (genes listed for only part of it):
1. Sedoheptulose 7-phosphate <=> D-glycero-beta-D-manno-Heptose 7-phosphate (R05645, EC 5.3.1.28). Catalysed by D-sedoheptulose 7-phosphate isomerase: Gura_2864.
2. D-glycero-beta-D-manno-Heptose 7-phosphate => D-glycero-beta-D-manno-Heptose 1,7-bisphosphate. ATP + D-glycero-beta-D-manno-Heptose 7-phosphate <=> ADP + D-glycero-beta-D-manno-Heptose 1,7-bisphosphate (R05646, EC 2.7.1.167). Catalysed by D-beta-D-heptose 7-phosphate kinase / D-beta-D-heptose 1-phosphate adenosyltransferase: Gura_3211.
3. D-glycero-beta-D-manno-Heptose 1,7-bisphosphate => D-glycero-beta-D-manno-Heptose 1-phosphate. D-glycero-beta-D-manno-Heptose 1,7-bisphosphate + H2O <=> D-glycero-beta-D-manno-Heptose 1-phosphate + Orthophosphate (R05647, EC 3.1.3.82). Catalysed by D-glycero-D-manno-heptose 1,7-bisphosphate phosphatase: Gura_2863.
4. D-glycero-beta-D-manno-Heptose 1-phosphate => ADP-D-glycero-beta-D-manno-heptose. ATP + D-glycero-beta-D-manno-Heptose 1-phosphate <=> Diphosphate + ADP-D-glycero-beta-D-manno-heptose (R05644, EC 2.7.7.70). Catalysed by D-beta-D-heptose 7-phosphate kinase / D-beta-D-heptose 1-phosphate adenosyltransferase: Gura_3211.
5. ADP-D-glycero-beta-D-manno-heptose => ADP-L-glycero-beta-D-manno-heptose. Reaction R05176. No gene is listed for this step.

Reaction sequence 10 (genes listed for only part of it):
1. dTDP-4-oxo-6-deoxy-D-glucose => dTDP-3,4-dioxo-2,6-dideoxy-D-glucose. dTDP-4-oxo-6-deoxy-D-glucose <=> dTDP-3,4-dioxo-2,6-dideoxy-D-glucose + H2O (R05518, EC 4.2.1.159). Catalysed by dTDP-4-dehydro-6-deoxy-alpha-D-glucopyranose 2,3-dehydratase: Gura_4278.
2. dTDP-3,4-dioxo-2,6-dideoxy-D-glucose => dTDP-4-oxo-2,6-dideoxy-D-glucose. dTDP-3,4-dioxo-2,6-dideoxy-D-glucose + NADPH + H+ <=> dTDP-4-oxo-2,6-dideoxy-D-glucose + NADP+ (R05526, EC 1.1.1.384). Catalysed by dTDP-3,4-didehydro-2,6-dideoxy-alpha-D-glucose 3-reductase: Gura_4277.
3. dTDP-4-oxo-2,6-dideoxy-D-glucose => dTDP-4-oxo-2,6-dideoxy-L-mannose. Reaction R08597. No gene is listed for this step.
4. dTDP-4-oxo-2,6-dideoxy-L-mannose => dTDP-L-olivose. Reaction R06434. No gene is listed for this step.

Reaction sequence 11 (genes listed for only part of it):
1. Sedoheptulose 7-phosphate <=> D-glycero-alpha-D-manno-Heptose 7-phosphate (R09769, EC 5.3.1.28). Catalysed by D-sedoheptulose 7-phosphate isomerase: Gura_2864.
2. D-glycero-alpha-D-manno-Heptose 7-phosphate => D-glycero-alpha-D-manno-Heptose 1,7-bisphosphate. Reaction R09770. No gene is listed for this step.
3. D-glycero-alpha-D-manno-Heptose 1,7-bisphosphate => D-glycero-alpha-D-manno-Heptose 1-phosphate. D-glycero-alpha-D-manno-Heptose 1,7-bisphosphate + H2O <=> D-glycero-alpha-D-manno-Heptose 1-phosphate + Orthophosphate (R09771, EC 3.1.3.83). Catalysed by D-glycero-D-manno-heptose 1,7-bisphosphate phosphatase: Gura_2863.
4. D-glycero-alpha-D-manno-Heptose 1-phosphate => GDP-D-glycero-alpha-D-manno-heptose. Reaction R09772. No gene is listed for this step.

Further reactions:
* dTDP-3,4-dioxo-2,6-dideoxy-D-glucose => dTDP-3-amino-2,3,6-trideoxy-4-keto-D-glucose. dTDP-3,4-dioxo-2,6-dideoxy-D-glucose + L-Glutamate <=> dTDP-3-amino-2,3,6-trideoxy-4-keto-D-glucose + 2-Oxoglutarate (R06631, EC 2.6.1.-). Catalysed by dTDP-3-amino-2,3,6-trideoxy-4-keto-D-glucose/dTDP-3-amino-3,4,6-trideoxy-alpha-D-glucose/dTDP-2,6-dideoxy-D-kanosamine transaminase: Gura_4276.
* UDP-N-acetyl-alpha-D-glucosamine => UDP-N-acetyl-2-amino-2-deoxy-D-glucuronate. UDP-N-acetyl-alpha-D-glucosamine + 2 NAD+ + H2O <=> UDP-N-acetyl-2-amino-2-deoxy-D-glucuronate + 2 NADH + 2 H+ (R00421, EC 1.1.1.136). Catalysed by UDP-N-acetyl-D-glucosamine dehydrogenase: Gura_1673.
* dTDP-3-oxo-4,6-dideoxy-D-glucose => dTDP-3-amino-3,4,6-trideoxy-D-glucose. dTDP-3-oxo-4,6-dideoxy-D-glucose + L-Glutamate <=> dTDP-3-amino-3,4,6-trideoxy-D-glucose + 2-Oxoglutarate (R06426, EC 2.6.1.106). Catalysed by dTDP-3-amino-2,3,6-trideoxy-4-keto-D-glucose/dTDP-3-amino-3,4,6-trideoxy-alpha-D-glucose/dTDP-2,6-dideoxy-D-kanosamine transaminase: Gura_4276.
* dTDP-3-oxo-2,6-dideoxy-D-glucose <=> dTDP-2,6-dideoxy-D-kanosamine (R08928). Catalysed by dTDP-3-amino-2,3,6-trideoxy-4-keto-D-glucose/dTDP-3-amino-3,4,6-trideoxy-alpha-D-glucose/dTDP-2,6-dideoxy-D-kanosamine transaminase: Gura_4276.
* UDP-glucuronate => UDP-D-xylose. UDP-glucuronate <=> UDP-D-xylose + CO2 (R01384, EC 4.1.1.35). Catalysed by UDP-glucuronate decarboxylase: Gura_2307.
* N,N'-Diacetyllegionaminate => CMP-N,N'-diacetyllegionaminate. CTP + N,N'-Diacetyllegionaminate <=> CMP-N,N'-diacetyllegionaminate + Diphosphate (R10182, EC 2.7.7.82). Catalysed by CMP-N,N'-diacetyllegionaminic acid synthase: Gura_4089.
* alpha-D-Galactose 1-phosphate => UDP-alpha-D-galactose. UDP-glucose + alpha-D-Galactose 1-phosphate <=> D-Glucose 1-phosphate + UDP-alpha-D-galactose (R00955, EC 2.7.7.12). Catalysed by UDPglucose--hexose-1-phosphate uridylyltransferase: Gura_0857.
* GDP-4-dehydro-6-deoxy-D-mannose => GDP-L-fucose. GDP-L-fucose + NADP+ <=> GDP-4-dehydro-6-deoxy-D-mannose + NADPH + H+ (R05692, EC 1.1.1.271). Catalysed by GDP-L-fucose synthase: Gura_3209.
* UDP-N-acetyl-alpha-D-glucosamine <=> UDP-N-acetyl-D-mannosamine (R00420, EC 5.1.3.14). Catalysed by UDP-N-acetylglucosamine 2-epimerase (non-hydrolysing): Gura_4085.
* UDP-glucose <=> UDP-alpha-D-galactose (R00291, EC 5.1.3.2). Catalysed by UDP-glucose 4-epimerase: Gura_1685, Gura_3171.
* GDP-mannose <=> GDP-L-galactose (R00889, EC 5.1.3.18). Catalysed by GDP-D-mannose 3', 5'-epimerase: Gura_1677.
* GDP-mannose <=> GDP-L-gulose (R07672, EC 5.1.3.18). Catalysed by GDP-D-mannose 3', 5'-epimerase: Gura_1677.
* dTDP-6-deoxy-beta-L-talose <=> dTDP-L-rhamnose (R10279, EC 5.1.3.25). Catalysed by dTDP-L-rhamnose 4-epimerase: Gura_3186.
* alpha-D-Glucose 6-phosphate <=> D-Fructose 6-phosphate (R13199, EC 5.3.1.9). Catalysed by glucose-6-phosphate isomerase: Gura_3752.

Name of this pathway: Biosynthesis of nucleotide sugars - Geotalea uraniireducens
KEGG pathway gur01250
Class: Pathway map

Modules complete in this genome:
* CMP-KDO biosynthesis, ribulose-5P => CMP-KDO (M00063)
* UDP-Glc biosynthesis, Glc => UDP-Glc (M00549)
* dTDP-L-Rha biosynthesis, Glc-1P => dTDP-L-Rha (M00793)
* UDP-L-FucNAc biosynthesis, UDP-GlcNAc => UDP-L-FucNAc (M00923)
* UDP-GlcNAc biosynthesis, prokaryotes, Fru-6P => UDP-GlcNAc (M00909)
* UDP-MurNAc biosynthesis, Fru-6P => UDP-MurNAc (M00995)
* GDP-L-Fuc biosynthesis, GDP-Man => GDP-L-Fuc (M01016)
* UDP-GlcA/GalA biosynthesis, UDP-Glc => UDP-GlcA => UDP-GalA (M00999)
* GDP-D-Rha4N biosynthesis, Fru-6P => GDP-D-Rha4N (M01006)
* GDP-Man biosynthesis, Fru-6P => GDP-Man (M01000)
